Path2Models BMID000000140287: Reactions with no subsystem (part 1 of 6)
Organism: Saccharomonospora viridis (strain ATCC 15386 / DSM 43017 / JCM 3036 / NBRC 12207 / P101)
766 reactions and 580 genes.

1. citrate hydroxymutase (MNXR30608_i), EC 4.2.1.3
   isocitrate(3-) <=> citrate  (intracellular)
   Genes: Svir_22420 or Svir_23930

2. citrate oxaloacetate-lyase (forming acetate from the pro-S carboxymethyl group of citrate) (MNXR1171_i), EC 4.1.3.6
   citrate <=> acetate + oxaloacetate  (intracellular)
   Genes: Svir_00480 or Svir_18610 or Svir_33600 or Svir_33820 or MetaCyc_GHAV_48_MONOMER or MetaCyc_GHAV_1850_MONOMER

3. O3-acetyl-L-serine:thiosulfate 2-amino-2-carboxyethyltransferase (reducing, L-cysteine-forming) (MNXR15807_i), EC 2.5.1.47, 2.5.1.49, 4.2.99.8
   H(+) + thioredoxin + trioxidosulfanidosulfate(1-) + O-acetyl-L-serine zwitterion <=> thioredoxin disulfide + acetate + L-cysteine zwitterion + HSO(3)(-)  (intracellular)
   Genes: Svir_03020 or Svir_29160 or Svir_13730

4. MNXR61847_i, EC 2.8.3.8
   acetate + a 2,3,4-saturated fatty acyl CoA <=> acetyl-CoA(4-) + fatty acid anion  (intracellular)
   Genes: MetaCyc_GHAV_704_MONOMER or MetaCyc_GHAV_1884_MONOMER

5. Acyl phosphate phosphohydrolase (MNXR6741_i), EC 3.6.1.7
   H(+) + fatty acid anion + phosphate <=> acyl monophosphate + H2O  (intracellular)
   Genes: MetaCyc_GHAV_955_MONOMER

6. aldehyde:NADP+ oxidoreductase (MNXR7114_i), EC 1.2.1.4, 1.2.1.5
   H2O + aldehyde + NADP(+) <=> 2 H(+) + NADPH + fatty acid anion  (intracellular)
   Genes: MetaCyc_GHAV_2641_MONOMER

7. Monocarboxylic acid amide amidohydrolase (MNXR35946_i), EC 3.5.1.4
   H2O + monocarboxylic acid amide <=> H(+) + NH4(+) + fatty acid anion  (intracellular)
   Genes: MetaCyc_GHAV_2998_MONOMER

8. MNXR63220_i, EC 1.2.1.3
   H2O + fatty aldehyde + NAD(+) <=> H(+) + NADH(2-) + fatty acid anion  (intracellular)
   Genes: MetaCyc_GHAV_549_MONOMER or MetaCyc_GHAV_1683_MONOMER or MetaCyc_GHAV_1773_MONOMER or MetaCyc_GHAV_2602_MONOMER or MetaCyc_GHAV_3786_MONOMER or MetaCyc_GHAV_3829_MONOMER

9. Acyl-CoA hydrolase (MNXR10704_i), EC 3.1.2.18, 3.1.2.19, 3.1.2.20
   H2O + acyl-CoA <=> H(+) + CoA + fatty acid anion  (intracellular)
   Genes: MetaCyc_GHAV_2341_MONOMER or MetaCyc_GHAV_2463_MONOMER

10. pyruvate:NAD+ 2-oxidoreductase (CoA-acetylating) (MNXR4132_i), EC 1.2.1.-, 1.2.1.51, 1.2.4.1, 1.8.1.4, 2.3.1.12
   CoA + pyruvate + NAD(+) <=> NADH(2-) + CO(2) + acetyl-CoA(4-)  (intracellular)
   Genes: Svir_05750 or Svir_10310 or Svir_10500 or Svir_11020 or Svir_14180 or Svir_21350 or Svir_21360 or Svir_38860 or Svir_38870 or Svir_38880 or MetaCyc_GHAV_2122_MONOMER or MetaCyc_GHAV_2266_MONOMER or MetaCyc_GHAV_3870_MONOMER or MetaCyc_GHAV_3871_MONOMER

11. Acetyl-CoA:carbon-dioxide ligase (ADP-forming) (MNXR48676_i), EC 6.4.1.2
   acetyl-CoA(4-) + Carboxybiotin-carboxyl-carrier protein <=> malonyl-CoA(5-) + Holo-[carboxylase]  (intracellular)
   Genes: Svir_21690 or Svir_33750 or Svir_33760 or Svir_33770 or Svir_05850 or Svir_30510

12. biotin-carboxyl-carrier-protein:carbon-dioxide ligase (ADP-forming) (MNXR48675_i), EC 6.3.4.14
   ATP + bicarbonate + Holo-[carboxylase] <=> Carboxybiotin-carboxyl-carrier protein + ADP + phosphate  (intracellular)
   Genes: Svir_05850 or Svir_30510 or Svir_33770 or Svir_21690 or Svir_33750 or Svir_33760

13. Tetrahydrosarcinapterin + Acetyl-CoA <=> 5-Methyl-H4SPT + CoA + CO (R10219_i), EC 2.3.1.-
   5,6,7,8-tetrahydrosarcinapterin + acetyl-CoA(4-) <=> 5-methyltetrahydrosarcinapterin(4-) + CoA + carbon monoxide(1+)  (intracellular)
   Genes: Svir_13110 or Svir_13130 or Svir_20080 or Svir_20090 or Svir_20900 or Svir_20910

14. MNXR61851_i, EC 2.3.1.9
   CoA + acetoacetyl-CoA <=> 2 acetyl-CoA(4-)  (intracellular)
   Genes: MetaCyc_GHAV_1777_MONOMER or MetaCyc_GHAV_1885_MONOMER or MetaCyc_GHAV_2013_MONOMER or MetaCyc_GHAV_3012_MONOMER or MetaCyc_GHAV_3177_MONOMER or MetaCyc_GHAV_3880_MONOMER or MetaCyc_GHAV_1298_MONOMER or MetaCyc_GHAV_1789_MONOMER or MetaCyc_GHAV_2842_MONOMER

15. MNXR62028_i, EC 2.3.1.9
   CoA + 2-methylacetoacetyl-CoA(4-) <=> acetyl-CoA(4-) + propanoyl-CoA  (intracellular)
   Genes: MetaCyc_GHAV_1777_MONOMER or MetaCyc_GHAV_1885_MONOMER or MetaCyc_GHAV_2013_MONOMER or MetaCyc_GHAV_3012_MONOMER or MetaCyc_GHAV_3177_MONOMER or MetaCyc_GHAV_3880_MONOMER or MetaCyc_GHAV_1298_MONOMER or MetaCyc_GHAV_1789_MONOMER or MetaCyc_GHAV_2842_MONOMER

16. MNXR62625_i, EC 2.3.1.9
   CoA + β-ketovaleryl-CoA <=> acetyl-CoA(4-) + propanoyl-CoA  (intracellular)
   Genes: MetaCyc_GHAV_1777_MONOMER or MetaCyc_GHAV_1885_MONOMER or MetaCyc_GHAV_2013_MONOMER or MetaCyc_GHAV_3012_MONOMER or MetaCyc_GHAV_3177_MONOMER or MetaCyc_GHAV_3880_MONOMER or MetaCyc_GHAV_1298_MONOMER or MetaCyc_GHAV_1789_MONOMER or MetaCyc_GHAV_2842_MONOMER

17. MNXR63862_i, EC 4.1.1.41
   H(+) + (R)-methylmalonyl-CoA <=> CO(2) + propanoyl-CoA  (intracellular)
   Genes: MetaCyc_GHAV_1646_MONOMER or MetaCyc_GHAV_2305_MONOMER or MetaCyc_GHAV_3038_MONOMER

18. MNXR62031_i, EC 4.1.1.41
   H(+) + (S)-methylmalonyl-CoA <=> CO(2) + propanoyl-CoA  (intracellular)
   Genes: MetaCyc_GHAV_1646_MONOMER or MetaCyc_GHAV_2305_MONOMER or MetaCyc_GHAV_3038_MONOMER

19. MNXR62080_i, EC 6.4.1.3
   H(+) + ADP + phosphate + (S)-methylmalonyl-CoA <=> ATP + bicarbonate + propanoyl-CoA  (intracellular)
   Genes: MetaCyc_GHAV_1646_MONOMER or MetaCyc_GHAV_2305_MONOMER or MetaCyc_GHAV_3038_MONOMER or MetaCyc_GHAV_589_MONOMER

20. MNXR6776_i, EC 4.1.1.31
   oxaloacetate + phosphate <=> bicarbonate + phosphoenolpyruvate  (intracellular)

21. MNXR20175_i, EC 6.3.4.14
   H(+) + a carboxylated-biotinylated [BCCP dimer] + ADP + phosphate <=> ATP + bicarbonate + a biotinylated [BCCP dimer]  (intracellular)
   Genes: MetaCyc_GHAV_3326_MONOMER or MetaCyc_GHAV_3726_MONOMER or MetaCyc_GHAV_585_MONOMER or MetaCyc_GHAV_3364_MONOMER

22. MNXR61852_i, EC 6.4.1.2
   H(+) + ADP + phosphate + malonyl-CoA <=> acetyl-CoA(4-) + ATP + bicarbonate  (intracellular)
   Genes: MetaCyc_GHAV_1646_MONOMER or MetaCyc_GHAV_2156_MONOMER or MetaCyc_GHAV_2305_MONOMER or MetaCyc_GHAV_3038_MONOMER or MetaCyc_GHAV_3362_MONOMER or MetaCyc_GHAV_3363_MONOMER

23. R07641 (MNXR1067_i), EC 6.3.4.16, 6.3.5.5
   2 H(+) + carbamoyl phosphate(2-) + 2 ADP + phosphate <=> NH4(+) + 2 ATP + bicarbonate  (intracellular)
   Genes: MetaCyc_GHAV_1554_MONOMER or MetaCyc_GHAV_1553_MONOMER

24. MNXR62331_i, EC 1.2.1.27
   H(+) + NADH(2-) + bicarbonate + propanoyl-CoA <=> CoA + H2O + NAD(+) + (S)-methylmalonate semialdehyde  (intracellular)
   Genes: MetaCyc_GHAV_2641_MONOMER

25. RXN-14056
   (R)-methylmalonate-semialdehyde <=> (S)-methylmalonate semialdehyde  (intracellular)

26. 2-Oxoglutarate dehydrogenase complex (MNXR595_i), EC 1.2.1.52, 1.2.4.2, 1.8.1.4, 2.3.1.61
   CoA + 2-oxoglutarate + NAD(+) <=> NADH(2-) + CO(2) + succinyl-CoA(5-)  (intracellular)
   Genes: Svir_03320 or Svir_03330 or Svir_05750 or Svir_10490 or Svir_10500 or Svir_11020

27. 2-oxoglutarate:[dihydrolipoyllysine-residue succinyltransferase]-lipoyllysine 2-oxidoreductase (decarboxylating, acceptor-succinylating) (MNXR48458_i), EC 1.2.4.2
   2 H(+) + 2-oxoglutarate + Enzyme N6-(lipoyl)lysine <=> CO(2) + [Dihydrolipoyllysine-residue succinyltransferase] S-succinyldihydrolipoyllysine  (intracellular)
   Genes: Svir_03320 or Svir_03330 or Svir_05750 or Svir_10490 or Svir_10500 or Svir_11020

28. R09094 (MNXR55423_i)
   H(+) + formate <=> CO(2) + H2  (intracellular)
   Genes: Svir_19180 or Svir_19190 or MetaCyc_GHAV_1895_MONOMER

29. RXN-13158.c (MNXR5662_i), EC 1.1.1.85
   NAD(+) + (2R,3S)-3-isopropylmalate(2-) <=> NADH(2-) + CO(2) + 4-methyl-2-oxopentanoate  (intracellular)
   Genes: Svir_08950 or Svir_14420 or MetaCyc_GHAV_894_MONOMER

30. MNXR21672_i, EC 1.1.1.-
   NADH(2-) + 4-chloro-crotonyl-CoA + CO(2) <=> chloroethylmalonyl-CoA + NAD(+)  (intracellular)

31. MNXR62457_i
   H(+) + 2 CoA + CO(2) + salinosporamide A <=> chloroethylmalonyl-CoA + L-3-cyclohex-2'-enylalanine + acetyl-CoA(4-)  (intracellular)

32. MNXR62456_i, EC 2.6.1.-
   H(+) + an aminated amine donor + 3-[(1S)-cyclohex-3-en-1-yl)]-2-oxopropanoate <=> L-3-cyclohex-2'-enylalanine + a deaminated amine donor  (intracellular)

33. MNXR21359_i
   acetyl-CoA(4-) + benzaldehyde <=> 3-hydroxy-3-phenylpropionyl-CoA  (intracellular)

34. MNXR22491_i
   H2O + (E)-cinnamoyl-CoA(4-) <=> 3-hydroxy-3-phenylpropionyl-CoA  (intracellular)

35. MNXR20687_i
   acetoacetate + L-3-aminobutanoyl-CoA(3-) <=> acetyl-CoA(4-) + (5S)-5-amino-3-oxohexanoic acid zwitterion  (intracellular)
   Genes: MetaCyc_GHAV_1621_MONOMER

36. MNXR62395_i, EC 2.3.1.194
   H(+) + acetyl-CoA(4-) + malonyl-CoA <=> CoA + CO(2) + acetoacetyl-CoA  (intracellular)
   Genes: MetaCyc_GHAV_188_MONOMER

37. MNXR61626_i, EC 1.1.1.157
   H(+) + NADPH + acetoacetyl-CoA <=> (S)-3-hydroxybutanoyl-CoA(4-) + NADP(+)  (intracellular)
   Genes: MetaCyc_GHAV_2862_MONOMER

38. MNXR62429_i, EC 1.1.1.35
   H(+) + NADH(2-) + acetoacetyl-CoA <=> (S)-3-hydroxybutanoyl-CoA(4-) + NAD(+)  (intracellular)
   Genes: MetaCyc_GHAV_1620_MONOMER or MetaCyc_GHAV_2642_MONOMER or MetaCyc_GHAV_2860_MONOMER or MetaCyc_GHAV_3011_MONOMER

39. L-Histidinol:NAD+ oxidoreductase (MNXR2968_i), EC 1.1.1.23
   3 H(+) + 2 NADH(2-) + L-histidine zwitterion <=> L-histidinol(1+) + H2O + 2 NAD(+)  (intracellular)
   Genes: Svir_10870 or MetaCyc_GHAV_1086_MONOMER

40. MNXR23954_i, EC 1.3.1.9
   H(+) + NADH(2-) + a trans hexadecenoyl-[acp] <=> a palmitoyl-[acp] + NAD(+)  (intracellular)

41. MNXR63788_i, EC 2.3.1.41
   H(+) + a palmitoyl-[acp] + malonyl-CoA <=> a 3-oxo-stearoyl-[acp] + CoA + CO(2)  (intracellular)
   Genes: MetaCyc_GHAV_451_MONOMER or MetaCyc_GHAV_2965_MONOMER or MetaCyc_GHAV_3356_MONOMER or MetaCyc_GHAV_3357_MONOMER or MetaCyc_GHAV_3688_MONOMER or MetaCyc_GHAV_175_MONOMER

42. RXN3O-1803
   a palmitoyl-[acp] + a malonyl-[acp] <=> a 3-oxo-stearoyl-[acp] + CO(2) + holo-[acyl-carrier protein]  (intracellular)
   Genes: MetaCyc_GHAV_451_MONOMER or MetaCyc_GHAV_2965_MONOMER or MetaCyc_GHAV_3356_MONOMER or MetaCyc_GHAV_3357_MONOMER or MetaCyc_GHAV_3688_MONOMER

43. MNXR23932_i, EC 1.1.1.100
   H(+) + a 3-oxo-stearoyl-[acp] + NADPH <=> a (R)-3-hydroxystearoyl-[acp] + NADP(+)  (intracellular)
   Genes: MetaCyc_GHAV_1665_MONOMER or MetaCyc_GHAV_3509_MONOMER or MetaCyc_GHAV_3879_MONOMER

44. MNXR23933_i, EC 4.2.1.59
   a trans-octadec-2-enoyl-[acp] + H2O <=> a (R)-3-hydroxystearoyl-[acp]  (intracellular)
   Genes: MetaCyc_GHAV_2967_MONOMER

45. MNXR20967_i, EC 1.3.1.10
   H(+) + a trans-Δ3-cis-Δ7-tetradecenoyl-[acp] + NADPH <=> a cis-Δ7-tetradecenoyl-[acp] + NADP(+)  (intracellular)

46. MNXR37316_i, EC 2.3.1.41
   a 3-oxo-cis-Δ9-hexadecenoyl-[acp] + CO(2) + holo-[acyl-carrier protein] <=> a cis-Δ7-tetradecenoyl-[acp] + a malonyl-[acp]  (intracellular)
   Genes: MetaCyc_GHAV_451_MONOMER or MetaCyc_GHAV_2965_MONOMER or MetaCyc_GHAV_3356_MONOMER or MetaCyc_GHAV_3357_MONOMER or MetaCyc_GHAV_3688_MONOMER

47. MNXR36778_i, EC 2.3.1.179
   a 3-oxo-cis-vaccenoyl-[acp] + CO(2) + holo-[acyl-carrier protein] <=> a palmitoleoyl-[acp] + a malonyl-[acp]  (intracellular)

48. MNXR37888_i, EC 3.1.2.14
   H2O + a palmitoleoyl-[acp] <=> H(+) + holo-[acyl-carrier protein] + palmitoleate  (intracellular)

49. MNXR63775_i, EC 3.1.2.14
   H2O + a stearoyl-[acp] <=> H(+) + stearate + holo-[acyl-carrier protein]  (intracellular)

50. MNXR37890_i, EC 3.1.2.14
   H(+) + cis-vaccenate + holo-[acyl-carrier protein] <=> a cis-vaccenoyl-[acp] + H2O  (intracellular)

51. MNXR23894_i
   H(+) + a cis-vaccen-2-enoyl-[acp] + NADPH <=> a cis-vaccenoyl-[acp] + NADP(+)  (intracellular)

52. MNXR20971_i, EC 1.3.1.10
   H(+) + a trans-Δ3-cis-Δ9-hexadecenoyl-[acp] + NADPH <=> NADP(+) + a palmitoleoyl-[acp]  (intracellular)

53. MNXR24132_i, EC 1.3.1.10
   H(+) + a trans-Δ3-cis-Δ5-dodecenoyl-[acp] + NADPH <=> a cis-Δ5-dodecenoyl-[acp] + NADP(+)  (intracellular)

54. MNXR37315_i, EC 2.3.1.41
   a 3-oxo-cis-Δ7-tetradecenoyl-[acp] + CO(2) + holo-[acyl-carrier protein] <=> a cis-Δ5-dodecenoyl-[acp] + a malonyl-[acp]  (intracellular)
   Genes: MetaCyc_GHAV_451_MONOMER or MetaCyc_GHAV_2965_MONOMER or MetaCyc_GHAV_3356_MONOMER or MetaCyc_GHAV_3357_MONOMER or MetaCyc_GHAV_3688_MONOMER or MetaCyc_GHAV_175_MONOMER

55. MNXR37931_i
   a cis-Δ3-decenoyl-[acp] + a malonyl-[acp] <=> a 3-oxo-cis-Δ5-dodecenoyl-[acp] + CO(2) + holo-[acyl-carrier protein]  (intracellular)
   Genes: MetaCyc_GHAV_451_MONOMER or MetaCyc_GHAV_2965_MONOMER or MetaCyc_GHAV_3356_MONOMER or MetaCyc_GHAV_3357_MONOMER or MetaCyc_GHAV_3688_MONOMER

56. MNXR24130_i, EC 1.1.1.100
   H(+) + a 3-oxo-cis-Δ5-dodecenoyl-[acp] + NADPH <=> a 3R-hydroxy cis Δ5-dodecenoyl-[acp] + NADP(+)  (intracellular)
   Genes: MetaCyc_GHAV_1665_MONOMER or MetaCyc_GHAV_3509_MONOMER or MetaCyc_GHAV_3879_MONOMER or MetaCyc_GHAV_1673_MONOMER or MetaCyc_GHAV_2221_MONOMER or MetaCyc_GHAV_2969_MONOMER

57. MNXR24131_i, EC 4.2.1.59
   a trans-Δ3-cis-Δ5-dodecenoyl-[acp] + H2O <=> a 3R-hydroxy cis Δ5-dodecenoyl-[acp]  (intracellular)
   Genes: MetaCyc_GHAV_2967_MONOMER

58. MNXR37828_i, EC 1.14.13.-
   3 H(+) + NADP(+) + divinyl protochlorophyllide a <=> NADPH + 131-oxo-magnesium-protoporphyrin IX 13-monomethyl ester  (intracellular)

59. MNXR37827_i, EC 1.14.13.-
   3 H(+) + NADP(+) + 131-oxo-magnesium-protoporphyrin IX 13-monomethyl ester <=> NADPH + 131-hydroxy-magnesium-protoporphyrin IX 13-monomethyl ester  (intracellular)

60. MNXR52397_i, EC 1.14.13.-
   H2O + NADPH + magnesium-protoporphyrin IX 13-monomethyl ester <=> 3 H(+) + NADP(+) + 131-hydroxy-magnesium-protoporphyrin IX 13-monomethyl ester  (intracellular)

61. mycothiol:NADP+ oxidoreductase (MNXR16266_i), EC 1.8.1.15
   H(+) + mycothione + NADPH <=> NADP(+) + 2 mycothiol  (intracellular)
   Genes: MetaCyc_GHAV_1007_MONOMER

62. MNXR24554_i
   mycothione + 2 H2O <=> hydrogen peroxide + 2 mycothiol  (intracellular)

63. MNXR22760_i, EC 1.1.1.306
   formaldehyde + mycothiol <=> S-(hydroxymethyl)mycothiol  (intracellular)

64. S-(hydroxymethyl)mycothiol:NAD+ oxidoreductase (MNXR3463_i), EC 1.1.1.306
   H(+) + NADH(2-) + S-formylmycothiol <=> S-(hydroxymethyl)mycothiol + NAD(+)  (intracellular)
   Genes: MetaCyc_GHAV_1868_MONOMER

65. MNXR23953_i, EC 1.3.1.9
   H(+) + NADH(2-) + a trans tetradec-2-enoyl-[acp] <=> a myristoyl-[acp] + NAD(+)  (intracellular)

66. MNXR63797_i, EC 2.3.1.41
   H(+) + a myristoyl-[acp] + malonyl-CoA <=> CoA + CO(2) + a 3-oxo-palmitoyl-[acp]  (intracellular)
   Genes: MetaCyc_GHAV_451_MONOMER or MetaCyc_GHAV_2965_MONOMER or MetaCyc_GHAV_3356_MONOMER or MetaCyc_GHAV_3357_MONOMER or MetaCyc_GHAV_3688_MONOMER or MetaCyc_GHAV_175_MONOMER

67. MNXR37885_i, EC 2.3.1.41
   CO(2) + a 3-oxo-palmitoyl-[acp] + holo-[acyl-carrier protein] <=> a myristoyl-[acp] + a malonyl-[acp]  (intracellular)
   Genes: MetaCyc_GHAV_175_MONOMER

68. MNXR37790_i
   a 3-oxo-petroslinoyl-[acp] + CO(2) + holo-[acyl-carrier protein] <=> a Δ4-hexadecenoyl-[acp] + a malonyl-[acp]  (intracellular)

69. MNXR62388_i, EC 2.3.1.180
   a 3-oxo-glutaryl-[acp] methyl ester + CoA + CO(2) <=> a malonyl-[acp] + malonyl-CoA methyl ester  (intracellular)

70. MNXR37413_i, EC 2.3.1.41
   a 3-oxo-pimelyl-[acp] methyl ester + CO(2) + holo-[acyl-carrier protein] <=> a glutaryl-[acp] methyl ester + a malonyl-[acp]  (intracellular)
   Genes: MetaCyc_GHAV_175_MONOMER

71. MNXR21508_i, EC 1.3.1.10
   H(+) + an enoylglutaryl-[acp] methyl ester + NADPH <=> a glutaryl-[acp] methyl ester + NADP(+)  (intracellular)

72. squalene synthase (MNXR55919_i), EC 2.5.1.21
   H(+) + 2 Farnesyl diphosphate + NADPH <=> 2 diphosphate(3-) + squalene + NADP(+)  (intracellular)
   Genes: MetaCyc_GHAV_2298_MONOMER or MetaCyc_GHAV_2299_MONOMER

73. MNXR62581_i, EC 1.6.5.2
   H(+) + plastoquinone-9 + NADPH <=> plastoquinol-9 + NADP(+)  (intracellular)
   Genes: MetaCyc_GHAV_162_MONOMER

74. NADPH:quinone oxidoreductase (MNXR60400_i), EC 1.6.5.10, 1.6.5.2
   H(+) + a quinone + NADPH <=> a quinol + NADP(+)  (intracellular)
   Genes: MetaCyc_GHAV_162_MONOMER

75. MNXR24265_i, EC 1.6.5.-
   3 H(+) + methyl-1,4-benzoquinone + NADPH <=> methyl-1,4-benzoquinol + NADP(+)  (intracellular)
   Genes: MetaCyc_GHAV_162_MONOMER

76. MNXR3146_i, EC 1.1.1.86
   H(+) + (S)-2-hydroxy-2-ethyl-3-oxobutanoate + NADPH <=> (2R,3R)-2,3-dihydroxy-3-methylpentanoate + NADP(+)  (intracellular)
   Genes: MetaCyc_GHAV_888_MONOMER

77. MNXR62516_i, EC 1.2.1.-
   H(+) + H(+) + apo-4'-lycopenoate + NADPH <=> apo-4'-lycopenal + H2O + NADP(+)  (intracellular)
   Genes: MetaCyc_GHAV_2641_MONOMER

78. RXN-14023
   glycolaldehyde + H(+) + NADPH <=> ethylene glycol + NADP(+)  (intracellular)
   Genes: MetaCyc_GHAV_2641_MONOMER

79. 3-succinoylsemialdehyde-pyridine dehydrogenase (MNXR61357_i), EC 1.2.1.83
   2 H(+) + NADPH + 4-oxo-4-(pyridin-3-yl)butanoate <=> 4-oxo-4-(pyridin-3-yl)butanal + H2O + NADP(+)  (intracellular)

80. pesudooxynicotine oxidase (MNXR61355_i), EC 1.4.3.24
   H2O + dioxygen + pseudooxynicotine <=> 4-oxo-4-(pyridin-3-yl)butanal + hydrogen peroxide + methylammonium  (intracellular)

81. sarcosine:oxygen oxidoreductase (deaminating) (MNXR8029_i), EC 1.4.3.19
   H2O + sarcosine + dioxygen <=> hydrogen peroxide + methylammonium + glyoxylate  (intracellular)
   Genes: MetaCyc_GHAV_1874_MONOMER or MetaCyc_GHAV_3451_MONOMER

82. MNXR62931_i, EC 1.4.3.19
   H(+) + 2-iminoacetate + H2O <=> NH4(+) + glyoxylate  (intracellular)

83. N-ethylglycine:oxygen oxidoreductase (deaminating) (MNXR8030_i), EC 1.4.3.19
   H2O + N-ethylglycine zwitterion + dioxygen <=> hydrogen peroxide + glyoxylate + ethylamine  (intracellular)
   Genes: MetaCyc_GHAV_3451_MONOMER

84. MNXR22522_i
   2 H2O + acetyl-CoA(4-) <=> 5 H(+) + CoA + glyoxylate  (intracellular)

85. glycine:NAD+ oxidoreductase (deaminating) (MNXR7278_i), EC 1.4.1.1, 1.4.1.10
   H2O + glycine + NAD(+) <=> H(+) + NADH(2-) + NH4(+) + glyoxylate  (intracellular)
   Genes: MetaCyc_GHAV_1330_MONOMER

86. MNXR3074_i, EC 4.1.3.1
   D-threo-isocitrate(3-) <=> succinate(2-) + glyoxylate  (intracellular)
   Genes: MetaCyc_GHAV_2823_MONOMER

87. succinate:acceptor oxidoreductase (MNXR56677_i), EC 1.3.99.1
   AH2 + fumarate(2-) <=> succinate(2-) + an oxidized electron acceptor  (intracellular)
   Genes: Svir_05350 or Svir_05360 or Svir_05370 or Svir_05380 or Svir_27740 or Svir_27750 or MetaCyc_GHAV_535_MONOMER or MetaCyc_GHAV_537_MONOMER or MetaCyc_GHAV_538_MONOMER

88. MNXR61977_i, EC 1.14.99.3
   2 H(+) + 3 AH2 + heme b + 3 dioxygen <=> Fe(2+) + 3 H2O + biliverdin(2-) + carbon monoxide + 3 an oxidized electron acceptor  (intracellular)
   Genes: MetaCyc_GHAV_1066_MONOMER

89. MNXR57132_i, EC 1.2.7.4
   H(+) + CO(2) + reduced ferredoxin <=> oxidized ferredoxin + H2O + carbon monoxide  (intracellular)

90. MNXR61853_i, EC 2.3.1.169
   CoA + a [methyl-Co(III) corrinoid Fe-S protein] + carbon monoxide <=> acetyl-CoA(4-) + a [Co(I) corrinoid Fe-S protein]  (intracellular)

91. MNXR20546_i, EC 2.1.1.258
   5-methyltetrahydrofolate(2-) + a [Co(I) corrinoid Fe-S protein] <=> (6S)-5,6,7,8-tetrahydrofolate + a [methyl-Co(III) corrinoid Fe-S protein]  (intracellular)

92. MNXR62026_i, EC 2.1.2.9
   (6S)-5,6,7,8-tetrahydrofolate + N-formylmethionyl-tRNA(fMet) <=> 10-formyltetrahydrofolate(2-) + L-methionyl-tRNA(fMet)  (intracellular)
   Genes: MetaCyc_GHAV_254_MONOMER or MetaCyc_GHAV_1563_MONOMER

93. R09093 (MNXR18591_i)
   (6R)-5,10-methylenetetrahydrofolate + H2O <=> formaldehyde + (6S)-5,6,7,8-tetrahydrofolate  (intracellular)

94. methanol:hydrogen-peroxide oxidoreductase (MNXR4427_i), EC 1.11.1.21, 1.11.1.6, 1.11.1.7
   2 H2O + formaldehyde <=> methanol + hydrogen peroxide  (intracellular)
   Genes: Svir_14080 or Svir_20430 or Svir_21110

95. MNXR21513_i, EC 3.1.1.85
   H(+) + a pimelyl-[acp] + methanol <=> a pimelyl-[acp] methyl ester + H2O  (intracellular)

96. MNXR21512_i, EC 1.3.1.10
   H(+) + an enoylpimelyl-[acp] methyl ester + NADPH <=> a pimelyl-[acp] methyl ester + NADP(+)  (intracellular)

97. NADPH2:quinone oxidoreductase (MNXR35716_i), EC 1.6.5.5
   a quinone + NADPH <=> NADP(+) + semiquinone  (intracellular)
   Genes: MetaCyc_GHAV_1272_MONOMER or MetaCyc_GHAV_1597_MONOMER or MetaCyc_GHAV_2036_MONOMER or MetaCyc_GHAV_2319_MONOMER or MetaCyc_GHAV_3031_MONOMER

98. MNXR49847_i, EC 1.6.5.10
   H(+) + an electron-transfer-related quinone + NADPH <=> NADP(+) + an electron-transfer-related quinol  (intracellular)
   Genes: MetaCyc_GHAV_1272_MONOMER or MetaCyc_GHAV_1597_MONOMER or MetaCyc_GHAV_2036_MONOMER or MetaCyc_GHAV_2319_MONOMER or MetaCyc_GHAV_3031_MONOMER

99. MNXR49244_i, EC 1.1.5.-
   pyruvate + an electron-transfer-related quinol <=> an electron-transfer-related quinone + (R)-lactate  (intracellular)

100. MNXR49865_i, EC 1.1.5.3
   glycerone phosphate + an electron-transfer-related quinol <=> an electron-transfer-related quinone + sn-glycerol 3-phosphate(2-)  (intracellular)
   Genes: MetaCyc_GHAV_579_MONOMER or MetaCyc_GHAV_2120_MONOMER or MetaCyc_GHAV_3316_MONOMER

101. MNXR63900_i, EC 1.1.5.3
   L-glutamine residue + sn-glycerol 3-phosphate(2-) <=> an ubiquinol + glycerone phosphate  (intracellular)
   Genes: MetaCyc_GHAV_579_MONOMER or MetaCyc_GHAV_2120_MONOMER or MetaCyc_GHAV_3316_MONOMER

102. MNXR61961_i, EC 1.1.5.2
   beta-D-glucose + L-glutamine residue <=> an ubiquinol + D-glucono-1,5-lactone  (intracellular)
   Genes: MetaCyc_GHAV_1107_MONOMER or MetaCyc_GHAV_1233_MONOMER or MetaCyc_GHAV_3218_MONOMER or MetaCyc_GHAV_3670_MONOMER

103. MNXR63906_i, EC 1.10.3.-
   4 H(+) + 2 H2O + 2 L-glutamine residue <=> 4 H(+) + 2 an ubiquinol + dioxygen  (intracellular)
   Genes: MetaCyc_GHAV_106_MONOMER

104. MNXR62587_i, EC 1.10.3.10, 1.10.3.11
   5 H(+) + 2 H2O + 2 L-glutamine residue <=> 5 H(+) + 2 an ubiquinol + dioxygen  (intracellular)
   Genes: MetaCyc_GHAV_106_MONOMER

105. MNXR63912_i, EC 1.6.5.3, 1.6.5.9
   H(+) + NADH(2-) + L-glutamine residue <=> an ubiquinol + NAD(+)  (intracellular)
   Genes: MetaCyc_GHAV_316_MONOMER or MetaCyc_GHAV_318_MONOMER or MetaCyc_GHAV_320_MONOMER or MetaCyc_GHAV_322_MONOMER or MetaCyc_GHAV_323_MONOMER or MetaCyc_GHAV_324_MONOMER or MetaCyc_GHAV_325_MONOMER or MetaCyc_GHAV_326_MONOMER or MetaCyc_GHAV_327_MONOMER or MetaCyc_GHAV_328_MONOMER or MetaCyc_GHAV_329_MONOMER or MetaCyc_GHAV_3024_MONOMER

106. MNXR64189_i, EC 1.3.5.1
   succinate(2-) + L-glutamine residue <=> an ubiquinol + fumarate(2-)  (intracellular)
   Genes: MetaCyc_GHAV_535_MONOMER or MetaCyc_GHAV_537_MONOMER or MetaCyc_GHAV_538_MONOMER or MetaCyc_GHAV_2762_MONOMER or MetaCyc_GHAV_536_MONOMER

107. MNXR62045_i, EC 1.6.5.3
   5 H(+) + NADH(2-) + L-glutamine residue <=> 4 H(+) + an ubiquinol + NAD(+)  (intracellular)
   Genes: MetaCyc_GHAV_316_MONOMER or MetaCyc_GHAV_318_MONOMER or MetaCyc_GHAV_320_MONOMER or MetaCyc_GHAV_322_MONOMER or MetaCyc_GHAV_323_MONOMER or MetaCyc_GHAV_324_MONOMER or MetaCyc_GHAV_325_MONOMER or MetaCyc_GHAV_326_MONOMER or MetaCyc_GHAV_327_MONOMER or MetaCyc_GHAV_328_MONOMER or MetaCyc_GHAV_329_MONOMER or MetaCyc_GHAV_3024_MONOMER or MetaCyc_GHAV_317_MONOMER

108. MNXR61449_i, EC 1.10.2.2
   2 a reduced c-type cytochrome + L-glutamine residue <=> an ubiquinol + 2 ferricytochrome c  (intracellular)

109. MNXR63948_i, EC 1.3.5.2, 1.3.99.11
   (S)-dihydroorotate + L-glutamine residue <=> an ubiquinol + orotate  (intracellular)
   Genes: MetaCyc_GHAV_2497_MONOMER

110. MNXR62394_i, EC 1.2.5.1
   H2O + pyruvate + L-glutamine residue <=> CO(2) + an ubiquinol + acetate  (intracellular)
   Genes: MetaCyc_GHAV_2122_MONOMER or MetaCyc_GHAV_2266_MONOMER or MetaCyc_GHAV_3871_MONOMER

111. O3-Acetyl-L-serine acetate-lyase (adding hydrogen sulfide) (MNXR15376_i), EC 2.5.1.47
   2 H(+) + acetate + L-selenocysteine zwitterion <=> H(+) + O-acetyl-L-serine zwitterion + hydrogen selenide  (intracellular)
   Genes: MetaCyc_GHAV_302_MONOMER or MetaCyc_GHAV_2903_MONOMER

112. MNXR62703_i
   H(+) + NADPH + glutathioselenol(1-) <=> NADP(+) + glutathione + hydrogen selenide  (intracellular)

113. MNXR63158_i, EC 2.5.1.18
   glutathione + 4-hydroxynon-2-enal <=> 4-hydroxy-2-nonenal-glutathione conjugate  (intracellular)
   Genes: MetaCyc_GHAV_2997_MONOMER

114. MNXR20437_i, EC 2.5.1.18
   glutathione + RX <=> HX + a glutathione-toxin conjugate  (intracellular)
   Genes: MetaCyc_GHAV_2997_MONOMER

115. MNXR61974_i, EC 2.5.1.18
   H(+) + 2,4-dinitrophenyl-S-glutathione + Cl(-) <=> 1-chloro-2,4-dinitrobenzene + glutathione  (intracellular)
   Genes: MetaCyc_GHAV_2997_MONOMER

116. MNXR23659_i, EC 2.3.2.2
   hypoglycin A + glutathione <=> hypoglycin B + L-cysteinylglycine  (intracellular)
   Genes: MetaCyc_GHAV_70_MONOMER or MetaCyc_GHAV_1434_MONOMER

117. MNXR62701_i
   H(+) + NADPH + selenodiglutathione(2-) <=> H(+) + NADP(+) + glutathione + glutathioselenol(1-)  (intracellular)

118. MNXR62674_i, EC 1.8.4.9
   3 H(+) + selenous acid + AMP + glutathione disulfide(2-) <=> 2 H(+) + adenosine 5'-phosphoselenate + 2 glutathione  (intracellular)

119. MNXR62989_i, EC 1.1.1.100
   H(+) + NADPH + 3-oxo-docosapentaenoyl-CoA <=> NADP(+) + 3-hydroxy-docosapentaenoyl-CoA  (intracellular)
   Genes: MetaCyc_GHAV_1665_MONOMER or MetaCyc_GHAV_3509_MONOMER or MetaCyc_GHAV_3879_MONOMER or MetaCyc_GHAV_1673_MONOMER or MetaCyc_GHAV_2221_MONOMER or MetaCyc_GHAV_2969_MONOMER

120. MNXR21506_i, EC 1.1.1.100
   H(+) + a 3-oxo-glutaryl-[acp] methyl ester + NADPH <=> a 3R-hydroxyglutaryl-[acp] methyl ester + NADP(+)  (intracellular)
   Genes: MetaCyc_GHAV_1665_MONOMER or MetaCyc_GHAV_3509_MONOMER or MetaCyc_GHAV_3879_MONOMER or MetaCyc_GHAV_1673_MONOMER or MetaCyc_GHAV_2221_MONOMER or MetaCyc_GHAV_2969_MONOMER

121. MNXR21507_i, EC 4.2.1.59
   a 3R-hydroxyglutaryl-[acp] methyl ester <=> an enoylglutaryl-[acp] methyl ester + H2O  (intracellular)
   Genes: MetaCyc_GHAV_2967_MONOMER

122. MNXR19616_i, EC 1.1.1.100
   H(+) + NADPH + a 3-oxoacyl-[acp] <=> NADP(+) + a (3R)-3-hydroxyacyl-[acyl-carrier protein]  (intracellular)
   Genes: MetaCyc_GHAV_1665_MONOMER or MetaCyc_GHAV_3509_MONOMER or MetaCyc_GHAV_3879_MONOMER or MetaCyc_GHAV_1673_MONOMER or MetaCyc_GHAV_2221_MONOMER or MetaCyc_GHAV_2969_MONOMER

123. MNXR19611_i, EC 4.2.1.59
   H2O + a trans-2-enoyl-[acyl-carrier protein] <=> a (3R)-3-hydroxyacyl-[acyl-carrier protein]  (intracellular)
   Genes: MetaCyc_GHAV_2967_MONOMER

124. MNXR23888_i, EC 1.1.1.100
   H(+) + a 3-oxo-petroslinoyl-[acp] + NADPH <=> a (R)-3-hydroxypetroselinoyl-[acp] + NADP(+)  (intracellular)
   Genes: MetaCyc_GHAV_1665_MONOMER or MetaCyc_GHAV_3509_MONOMER or MetaCyc_GHAV_3879_MONOMER

125. MNXR23889_i, EC 4.2.1.-
   a petrosel-2-enoyl-[acp] + H2O <=> a (R)-3-hydroxypetroselinoyl-[acp]  (intracellular)

126. MNXR64039_i, EC 1.1.1.100
   H(+) + a cis-delta13-3-oxo-C32:1-[acp] + NADPH <=> a cis-delta13-3-hydroxyC32:1-[acp] + NADP(+)  (intracellular)
   Genes: MetaCyc_GHAV_1665_MONOMER or MetaCyc_GHAV_3509_MONOMER or MetaCyc_GHAV_3879_MONOMER

127. MNXR64051_i, EC 1.1.1.100
   H(+) + a cis-delta15-3-oxo-C34:1-[acp] + NADPH <=> a cis-delta15-3-hydroxyC34:1-[acp] + NADP(+)  (intracellular)
   Genes: MetaCyc_GHAV_1665_MONOMER or MetaCyc_GHAV_3509_MONOMER or MetaCyc_GHAV_3879_MONOMER

128. MNXR64059_i, EC 1.1.1.100
   H(+) + a cis,cis-delta19,37-3-oxo-C56:2-[acp] + NADPH <=> a cis,cis-delta19,37-3-hydroxy-C56:2-[acp] + NADP(+)  (intracellular)
   Genes: MetaCyc_GHAV_1665_MONOMER or MetaCyc_GHAV_3509_MONOMER or MetaCyc_GHAV_3879_MONOMER or MetaCyc_GHAV_1673_MONOMER or MetaCyc_GHAV_2221_MONOMER or MetaCyc_GHAV_2969_MONOMER

129. MNXR5632_i, EC 1.1.1.-, 1.1.1.42
   H(+) + oxalatosuccinate(3-) + NADPH <=> D-threo-isocitrate(3-) + NADP(+)  (intracellular)
   Genes: MetaCyc_GHAV_1437_MONOMER or MetaCyc_GHAV_505_MONOMER

130. MNXR444_i, EC 4.2.1.3
   H2O + cis-aconitate(3-) <=> D-threo-isocitrate(3-)  (intracellular)
   Genes: MetaCyc_GHAV_2380_MONOMER or MetaCyc_GHAV_2229_MONOMER

131. RXN-14047
   citrate <=> D-threo-isocitrate(3-)  (intracellular)
   Genes: MetaCyc_GHAV_2380_MONOMER or MetaCyc_GHAV_2229_MONOMER